EMBL GEMs Corynebacterium falsenii 355 CFAL: Alanine and Aspartate Metabolism
Organism: Corynebacterium falsenii 355 CFAL
6 reactions and 6 genes.
The model file names no subsystems; reactions are grouped by the subsystem or pathway that their identifiers have in BiGG, VMH, KEGG or MetaCyc, so a group may be only a fragment of its pathway.

1. Alanine racemase (ALAR), EC 5.1.1.1
   L-Alanine <-> D-Alanine  (cytosol)
   Genes: WP_065420154.1

2. L-alanine transaminase (ALATA_L), EC 2.6.1.2
   2-Oxoglutarate + L-Alanine <-> L-Glutamate + Pyruvate  (cytosol)
   Genes: WP_048738370.1

3. Aspartate transaminase (ASPTA), EC 2.6.1.1
   2-Oxoglutarate + L-Aspartate <-> L-Glutamate + Oxaloacetate  (cytosol)
   Genes: WP_048737034.1

4. L-asparaginase (ASNN), EC 3.5.1.38
   L-Asparagine + H2O -> L-Aspartate + Ammonium  (cytosol)
   Genes: WP_048736747.1

5. Asparagine synthase (glutamine-hydrolysing) (ASNS1), EC 6.3.5.4
   L-Aspartate + ATP + L-Glutamine + H2O -> AMP + L-Asparagine + L-Glutamate + H+ + Diphosphate  (cytosol)
   Genes: WP_048736707.1

6. L-aspartase (ASPT), EC 4.3.1.1
   L-Aspartate -> Fumarate + Ammonium  (cytosol)
   Genes: WP_082150099.1